Lactobacillus paracasei COM0101 (Tjmoutinho/Lactobacillus): Tryptophan metabolism
Organism: Lacticaseibacillus paracasei COM0101
3 reactions and 2 genes.
The model file names no subsystems; reactions are grouped by the subsystem or pathway that their identifiers have in BiGG, VMH, KEGG or MetaCyc, so a group may be only a fragment of its pathway.

1. rxn03366, EC 1.2.1.-
   H2O + NADP + 5-(2'-Formylethyl)-4,6-dihydroxypicolinate ⇌ NADPH + 2 H+ + 5-(2'-Carboxyethyl)-4,6-dihydroxypicolinate  (cytosol)
   Genes: 1226299_._3_._peg_._2003

2. rxn03365, EC 1.2.1.-
   H2O + NAD + 5-(2'-Formylethyl)-4,6-dihydroxypicolinate ⇌ NADH + 2 H+ + 5-(2'-Carboxyethyl)-4,6-dihydroxypicolinate  (cytosol)
   Genes: 1226299_._3_._peg_._2003

3. 2-oxoadipate dehydrogenase complex, EC 1.2.4.2, 1.8.1.4, 2.3.1.61
   NAD + CoA + H+ + 2-Oxoadipate ⇌ NADH + CO2 + Glutaryl-CoA  (cytosol)
   Genes: 1226299_._3_._peg_._1254